Lysine metabolism in Acinetobacter junii SH205
Subsystem of AGORA2 Acinetobacter junii SH205, a genome-scale metabolic model of Acinetobacter junii SH205, version 2.01. It holds 11 reactions and 14 genes.

1. 4-hydroxy-tetrahydrodipicolinate synthase
   L-Aspartate 4-semialdehyde + Pyruvate ⇌ 4-hydroxy-tetrahydrodipicolinate + H2O + H+  (cytosol)
   Genes: 575587.3.1944.peg

2. 4-hydroxy-tetrahydrodipicolinate reductase
   4-hydroxy-tetrahydrodipicolinate + H+ + NADH ⇌ H2O + NAD+ + 2,3,4,5-Tetrahydrodipicolinate  (cytosol)
   Genes: 575587.3.1966.peg

3. L,L-diaminopimelate aminotransferase, EC 2.6.1.83
   LL-2,6-Diaminoheptanedioate + 2-Oxoglutarate ⇌ L-glutamate + H2O + H+ + 2,3,4,5-Tetrahydrodipicolinate  (cytosol)
   Genes: 575587.3.2866.peg
   MetaNetX MNXR33992

4. succinyldiaminopimelate transaminase, EC 2.6.1.17
   2-Oxoglutarate + N-Succinyl-LL-2,6-diaminoheptanedioate ⇌ L-glutamate + N-Succinyl-2-L-amino-6-oxoheptanedioate  (cytosol)
   Genes: 575587.3.566_9.peg
   MetaNetX MNXR32377

5. tetrahydrodipicolinate succinylase, EC 2.3.1.117
   H2O + Succinyl-CoA + 2,3,4,5-Tetrahydrodipicolinate → CoA + N-Succinyl-2-L-amino-6-oxoheptanedioate  (cytosol)
   Genes: 575587.3.1413.peg
   MetaNetX MNXR5036

6. N-acetyl-L,L-diaminopimelate deacetylase, EC 3.5.1.47
   H2O + N6-Acetyl-LL-2,6-diaminoheptanedioate ⇌ LL-2,6-Diaminoheptanedioate + Acetate  (cytosol)
   Genes: 575587.3.1478_17.peg
   MetaNetX MNXR6536

7. diaminopimelate epimerase, EC 5.1.1.7
   LL-2,6-Diaminoheptanedioate ⇌ meso-2,6-Diaminoheptanedioate  (cytosol)
   Genes: 575587.3.peg.1478
   MetaNetX MNXR1432

8. diaminopimelate decarboxylase, EC 4.1.1.20
   meso-2,6-Diaminoheptanedioate + H+ → CO2 + L-lysine  (cytosol)
   Genes: 575587.3.1193_21.peg or 575587.3.1554_22.peg or 575587.3.1689_22.peg or 575587.3.493_22.peg
   MetaNetX MNXR1430

9. dihydrodipicolinate synthase, EC 4.3.3.7
   L-Aspartate 4-semialdehyde + Pyruvate → 2,3-Dihydrodipicolinate + 2 H2O + H+  (cytosol)
   Genes: 575587.3.peg.1944
   MetaNetX MNXR1557

10. dihydrodipicolinate reductase (NADPH), EC 1.3.1.26
   2,3-Dihydrodipicolinate + H+ + NADPH → NADP+ + 2,3,4,5-Tetrahydrodipicolinate  (cytosol)
   Genes: 575587.3.peg.1966
   MetaNetX MNXR1556

11. succinyl-diaminopimelate desuccinylase, EC 3.5.1.18
   H2O + N-Succinyl-LL-2,6-diaminoheptanedioate → LL-2,6-Diaminoheptanedioate + Succinate  (cytosol)
   Genes: 575587.3.1667.peg
   MetaNetX MNXR4792